One subsystem of PS_utrecht_gapfilled_RCH2-N-Acetyl-D-glucosamine (NJPBioInfoProjects/bf768_final_project_psimiae_database), a genome-scale metabolic model of an organism or community that the file does not name: 7 reactions.
The model file names no subsystems; reactions are grouped by the subsystem or pathway that their identifiers have in BiGG, VMH, KEGG or MetaCyc, so a group may be only a fragment of its pathway.

- L-Arabinose => L-Ribulose in the cytosol. L-Arabinose aldose-ketose-isomerase (EC 5.3.1.4), no gene assigned.
- ATP + L-Ribulose => H+ + ADP + L-ribulose-5-phosphate in the cytosol. ATP:L-ribulose 5-phosphotransferase (EC 2.7.1.16), no gene assigned.
- L-ribulose-5-phosphate => D-Xylulose5-phosphate in the cytosol. L-ribulose-5-phosphate 4-epimerase (EC 5.1.3.4), no gene assigned.
- Xylose => D-Lyxulose in the cytosol. D-xylose aldose-ketose-isomerase (EC 5.3.1.5), no gene assigned.
- D-Lyxulose + ATP => H+ + D-Xylulose5-phosphate + ADP in the cytosol. ATP:D-xylulose 5-phosphotransferase (EC 2.7.1.17), no gene assigned.
- H+ + D-Ribulose + NADH => NAD + D-Lyxitol in the cytosol. D-arabinitol:NAD+ 2-oxidoreductase (D-ribulose-forming) (EC 1.1.1.250), no gene assigned.
- D-Lyxitol + NAD => NADH + D-Lyxulose + H+ in the cytosol. D-arabinitol:NAD 4-oxidoreductase (EC 1.1.1.11), no gene assigned.

Subsystem: Pentose and glucuronate interconversions